Pathway: Biosynthesis of nucleotide sugars - Microlunatus elymi
KEGG pathway mik01250
Organism: Microlunatus elymi (Prokaryotes > Bacteria > Actinomycetota > Microlunatus)
Genes are placed on KEGG's reference pathway by orthology. The organism may not use every step.
Only part of this genome's gene assignments is listed here.
Class: Pathway map

UDP-MurNAc biosynthesis, Fru-6P => UDP-MurNAc (module M00995, complete in this genome):
(1) D-Fructose 6-phosphate => D-Glucosamine 6-phosphate. L-Glutamine + D-Fructose 6-phosphate <=> L-Glutamate + D-Glucosamine 6-phosphate (R00768, EC 2.6.1.16). Catalysed by glutamine---fructose-6-phosphate transaminase (isomerizing): glmS (FOE78_06420), FOE78_23270.
(2) D-Glucosamine 6-phosphate => alpha-D-Glucosamine 1-phosphate. Reaction R02060.
(3) alpha-D-Glucosamine 1-phosphate => N-Acetyl-alpha-D-glucosamine 1-phosphate. Acetyl-CoA + alpha-D-Glucosamine 1-phosphate <=> CoA + N-Acetyl-alpha-D-glucosamine 1-phosphate (R05332, EC 2.3.1.157). Catalysed by bifunctional UDP-N-acetylglucosamine pyrophosphorylase / glucosamine-1-phosphate N-acetyltransferase: glmU (FOE78_20420).
(4) N-Acetyl-alpha-D-glucosamine 1-phosphate => UDP-N-acetyl-alpha-D-glucosamine. UTP + N-Acetyl-alpha-D-glucosamine 1-phosphate <=> Diphosphate + UDP-N-acetyl-alpha-D-glucosamine (R00416, EC 2.7.7.23). Catalysed by bifunctional UDP-N-acetylglucosamine pyrophosphorylase / glucosamine-1-phosphate N-acetyltransferase: glmU.
(5) UDP-N-acetyl-alpha-D-glucosamine => UDP-N-acetyl-3-(1-carboxyvinyl)-D-glucosamine. Reaction R00660.
(6) UDP-N-acetyl-3-(1-carboxyvinyl)-D-glucosamine => UDP-N-acetylmuramate. UDP-N-acetylmuramate + NAD+ <=> UDP-N-acetyl-3-(1-carboxyvinyl)-D-glucosamine + NADH + H+ (R03191, EC 1.3.1.98). Catalysed by UDP-N-acetylmuramate dehydrogenase: FOE78_05705. Alternatively: UDP-N-acetylmuramate + NADP+ <=> UDP-N-acetyl-3-(1-carboxyvinyl)-D-glucosamine + NADPH + H+ (R03192, EC 1.3.1.98). Catalysed by UDP-N-acetylmuramate dehydrogenase: FOE78_05705.

UDP-Glc biosynthesis, Glc => UDP-Glc (module M00549, complete in this genome):
(1) alpha-D-Glucose => alpha-D-Glucose 6-phosphate. ATP + alpha-D-Glucose <=> ADP + alpha-D-Glucose 6-phosphate (R01786, EC 2.7.1.2). Catalysed by glucokinase: FOE78_18485. Alternatively: Polyphosphate + alpha-D-Glucose <=> Polyphosphate + alpha-D-Glucose 6-phosphate (R02189, EC 2.7.1.63). Catalysed by polyphosphate glucokinase: FOE78_00355.
(2) alpha-D-Glucose 6-phosphate => D-Glucose 1-phosphate. Reaction R00959.
(3) D-Glucose 1-phosphate => UDP-glucose. Reaction R00289.

dTDP-L-Rha biosynthesis, Glc-1P => dTDP-L-Rha (module M00793, complete in this genome):
(1) D-Glucose 1-phosphate => dTDP-glucose. dTTP + D-Glucose 1-phosphate <=> Diphosphate + dTDP-glucose (R02328, EC 2.7.7.24). Catalysed by glucose-1-phosphate thymidylyltransferase: rfbA (FOE78_22555).
(2) dTDP-glucose => dTDP-4-oxo-6-deoxy-D-glucose. dTDP-glucose <=> dTDP-4-oxo-6-deoxy-D-glucose + H2O (R06513, EC 4.2.1.46). Catalysed by dTDP-glucose 4,6-dehydratase: rfbB (FOE78_22550).
(3) dTDP-4-oxo-6-deoxy-D-glucose => dTDP-4-dehydro-beta-L-rhamnose. Reaction R06514.
(4) dTDP-4-dehydro-beta-L-rhamnose => dTDP-L-rhamnose. Reaction R02777.

GDP-Man biosynthesis, Fru-6P => GDP-Man (module M01000, complete in this genome):
(1) D-Fructose 6-phosphate <=> D-Mannose 6-phosphate. D-Mannose 6-phosphate <=> D-Fructose 6-phosphate (R00772, EC 5.3.1.8). Catalysed by mannose-6-phosphate isomerase: manA (FOE78_21550).
(2) D-Mannose 6-phosphate <=> D-Mannose 1-phosphate (R01818, EC 5.4.2.8). Catalysed by phosphomannomutase: FOE78_07465.
(3) D-Mannose 1-phosphate => GDP-mannose. Reaction R00885.

Further reactions:
- alpha-D-Galactose => alpha-D-Galactose 1-phosphate. ATP + alpha-D-Galactose <=> ADP + alpha-D-Galactose 1-phosphate (R01092, EC 2.7.1.6). Catalysed by galactokinase: galK (FOE78_15325).
- UDP-glucose <=> UDP-alpha-D-galactose (R00291, EC 5.1.3.2). Catalysed by UDP-glucose 4-epimerase: galE (FOE78_09505).
- D-Glucose 1-phosphate => ADP-glucose. ATP + D-Glucose 1-phosphate <=> Diphosphate + ADP-glucose (R00948, EC 2.7.7.27). Catalysed by glucose-1-phosphate adenylyltransferase: glgC (FOE78_19675).
- dTDP-6-deoxy-beta-L-talose <=> dTDP-L-rhamnose (R10279, EC 5.1.3.25). Catalysed by dTDP-L-rhamnose 4-epimerase: FOE78_09765.
- alpha-D-Glucose 6-phosphate <=> D-Fructose 6-phosphate (R13199, EC 5.3.1.9). Catalysed by glucose-6-phosphate isomerase: FOE78_00425.
- UDP-glucose => UDP-6-sulfoquinovose. UDP-glucose + Sulfite <=> UDP-6-sulfoquinovose + H2O (R05775, EC 3.13.1.1). Catalysed by UDP-sulfoquinovose synthase: FOE78_03020.

Modules complete in this genome:
- UDP-Glc biosynthesis, Glc => UDP-Glc (M00549)
- dTDP-L-Rha biosynthesis, Glc-1P => dTDP-L-Rha (M00793)
- UDP-GlcNAc biosynthesis, prokaryotes, Fru-6P => UDP-GlcNAc (M00909)
- UDP-MurNAc biosynthesis, Fru-6P => UDP-MurNAc (M00995)
- GDP-Man biosynthesis, Fru-6P => GDP-Man (M01000)
